One subsystem of Path2Models BMID000000142555, a genome-scale metabolic model of Helicobacter pylori PeCan18: 1 reaction and 1 gene.
The model assigns no subsystems; reactions are grouped by the KEGG pathway of their KEGG reaction, so a group may be only a fragment of its pathway. Arrows are two-way because the pipeline did not curate directions.

1. sedoheptulose-7-phosphate:D-glyceraldehyde-3-phosphate glycolaldehydetransferase, EC 2.2.1.-, 2.2.1.1
   sedoheptulose 7-phosphate(2-) + 1-deoxy-1-imino-D-erythrose 4-phosphate ⇌ 3-amino-3-deoxy-D-fructose 6-phosphate + D-ribose 5-phosphate  (intracellular)
   Genes: HPPC18_01790
   KEGG R06590

Subsystem: Biosynthesis of ansamycins